Reactions with no subsystem in Lentilactobacillus parabuchneri (part 1 of 2)
Subsystem of Lactobacillus parabuchneri strain FAM21823 (Tjmoutinho/Lactobacillus), a genome-scale metabolic model of Lentilactobacillus parabuchneri. It holds 283 reactions and 214 genes.

reaction | equation | compartment | EC | gene rule | PMID
N-Acyl-L-aspartate amidohydrolase | H2O + N-Acyl-L-aspartate <-> L-Aspartate + Carboxylic acid | cytosol | 3.5.1.15 | 152331_._17_._peg_._2077 | -
aminopeptidase | H2O + gly-asp-L <-> Glycine + L-Aspartate | cytosol | 3.4.13.18 | 152331_._17_._peg_._1397 | -
Gly-Phe aminopeptidase | H2O + Gly-Phe <-> Glycine + L-Phenylalanine | cytosol | 3.4.11.2 | 152331_._17_._peg_._1397 | -
aminopeptidase | H2O + L-alanylglycine <-> Glycine + L-Alanine | cytosol | 3.4.13.18 | 152331_._17_._peg_._1397 | -
Gly-Try aminopeptidase | H2O + Gly-Tyr <-> Glycine + L-Tyrosine | cytosol | 3.4.11.2 | 152331_._17_._peg_._1397 | -
aminopeptidase | H2O + Gly-Gln <-> Glycine + L-Glutamine | cytosol | 3.4.13.18 | 152331_._17_._peg_._1397 | -
Gly-Cys aminopeptidase | H2O + Gly-Cys <-> Glycine + L-Cysteine | cytosol | 3.4.11.2 | 152331_._17_._peg_._1397 | -
methionyl aminopeptidase | H2O + gly-glu-L <-> L-Glutamate + Glycine | cytosol | - | 152331_._17_._peg_._1397 | -
10-Formyltetrahydrofolate:L-glutamate ligase (ADP-forming) | ATP + L-Glutamate + 10-Formyltetrahydrofolate -> ADP + Phosphate + H+ + 10-Formyl-THF-L-glutamate | cytosol | 6.3.2.12, 6.3.2.17 | (152331_._17_._peg_._2326 or 152331_._17_._peg_._2327 or 152331_._17_._peg_._57) and (152331_._17_._peg_._2326 or 152331_._17_._peg_._2327 or 152331_._17_._peg_._57) | -
methionyl aminopeptidase | H2O + ala-L-glu-L <-> L-Glutamate + L-Alanine | cytosol | - | 152331_._17_._peg_._1397 | -
4-Hydroxy-L-glutamate:2-oxoglutarate aminotransferase | 2-Oxoglutarate + 4-Hydroxy-L-glutamate <-> L-Glutamate + 4-Hydroxy-2-oxoglutarate | cytosol | 2.6.1.23 | 152331_._17_._peg_._1434 or 152331_._17_._peg_._2352 or 152331_._17_._peg_._335 or 152331_._17_._peg_._660 or 152331_._17_._peg_._826 | -
ATP:L-glutamate 1-phosphotransferase | ATP + L-Glutamate + H+ <-> ADP + L-Glutamyl 1-phosphate | cytosol | 2.7.2.13 | 152331_._17_._peg_._2038 | -
GramPositiveBiomass auto biomass | 41.2914 ATP + 0.00793966 NAD + 0.00793966 NADP + 0.00793966 CoA + 0.00793966 FAD + 0.00793966 Pyridoxal phosphate + 0.00793966 S-Adenosyl-L-methionine + 0.261005 L-Glutamate + 0.00793966 Heme + 0.00793966 Mn2+ + 0.409331 Glycine + 0.00793966 Zn2+ + 0.267561 L-Alanine + 0.0424026 GTP + 0.323695 L-Lysine + 0.148326 L-Aspartate + 0.00793966 GSH + 0.00793966 Sulfate + 0.193398 L-Arginine + 0.0261242 CTP + 0.261005 L-Glutamine + 0.216753 L-Serine + 0.00793966 TPP + 0.00793966 Cu2+ + 0.113498 L-Methionine + 0.0282247 UTP + 0.00793966 Ca2+ + 0.0544956 L-Tryptophan + 0.176189 L-Phenylalanine + 41.257 H+ + 0.11104 L-Tyrosine + 0.056954 L-Cysteine + 0.00793966 Tetrahydrofolate + 0.00793966 Cl- + 0.34746 L-Leucine + 0.0152275 dATP + 0.00793966 Putrescine + 0.0819482 L-Histidine + 0.161028 L-Proline + 0.148326 L-Asparagine + 0.00793966 Co2+ + 0.307716 L-Valine + 0.186842 L-Threonine + 0.00793966 Calomide + 0.00793966 10-Formyltetrahydrofolate + 0.00793966 K+ + 0.00793966 Riboflavin + 0.0116477 dGTP + 0.00793966 Mg + 0.00793966 Spermidine + 0.270429 L-Isoleucine + 0.00793966 5-Methyltetrahydrofolate + 0.0116477 dCTP + 0.0152275 TTP + 0.00793966 Siroheme + 0.00180606 Bactoprenyl diphosphate + 0.00793966 Fe2+ + 0.00793966 fe3 + 0.00180606 tcam + 0.00793966 ACP + 0.00793966 2-Demethylmenaquinone 8 + 0.00793966 Menaquinone 8 + 0.00858713 phosphatidylethanolamine dioctadecanoyl + 0.00858713 Phosphatidylglycerol dioctadecanoyl + 0.00793966 Ubiquinone-8 + 0.00180606 Peptidoglycan polymer (n subunits) + 0.00180606 glycerol teichoic acid (n=45), linked, unsubstituted + 0.00180606 glycerol teichoic acid (n=45), linked, D-ala substituted + 0.00180606 glycerol teichoic acid (n=45), linked, glucose substituted + 0.00858713 Diisoheptadecanoylphosphatidylethanolamine + 0.00858713 Dianteisoheptadecanoylphosphatidylethanolamine + 0.00858713 Diisoheptadecanoylphosphatidylglycerol + 0.00858713 Dianteisoheptadecanoylphosphatidylglycerol + 0.00180606 Stearoyllipoteichoic acid (n=24), linked, unsubstituted + 0.00180606 Isoheptadecanoyllipoteichoic acid (n=24), linked, unsubstituted + 0.00180606 Anteisoheptadecanoyllipoteichoic acid (n=24), linked, unsubstituted + 0.00180606 Stearoyllipoteichoic acid (n=24), linked, glucose substituted + 0.00180606 Isoheptadecanoyllipoteichoic acid (n=24), linked, glucose substituted + 0.00180606 Anteisoheptadecanoyllipoteichoic acid (n=24), linked, glucose substituted + 0.00180606 Stearoyllipoteichoic acid (n=24), linked, N-acetyl-D-glucosamine + 0.00180606 Isoheptadecanoyllipoteichoic acid (n=24), linked, N-acetyl-D-glucosamine + 0.00180606 Anteisoheptadecanoyllipoteichoic acid (n=24), linked, N-acetyl-D-glucosamine + 0.00180606 Stearoyllipoteichoic acid (n=24), linked, D-alanine substituted + 0.00180606 Isoheptadecanoyllipoteichoic acid (n=24), linked, D-alanine substituted + 0.00180606 Anteisoheptadecanoyllipoteichoic acid (n=24), linked, D-alanine substituted + 0.00858713 Stearoylcardiolipin (B. subtilis) + 0.00858713 Isoheptadecanoylcardiolipin (B. subtilis) + 0.00858713 Anteisoheptadecanoylcardiolipin (B. subtilis) + Protein biosynthesis + DNA replication + RNA transcription -> 45.354 H2O + 41.257 ADP + 41.2491 Phosphate + 0.184897 PPi + 0.00793966 Dimethylbenzimidazole + 0.00793966 Cobinamide + Biomass + 0.00793966 apo-ACP + 0.00722423 Peptidoglycan polymer (n-1 subunits) | cytosol | - | - | -
Teichoic acid (glucose substituted) export | Prenol-45n teichoic acid-glucose substituted + Peptidoglycan polymer (n-1 subunits) <-> H+ + Undecaprenylphosphate + glycerol teichoic acid (n=45), linked, glucose substituted | cytosol | 3.6.3.40 | 152331_._17_._peg_._2063 and 152331_._17_._peg_._2419 | -
Teichoic acid (unsubstituted) export | Prenol-45n teichoic acid + Peptidoglycan polymer (n-1 subunits) <-> H+ + Undecaprenylphosphate + glycerol teichoic acid (n=45), linked, unsubstituted | cytosol | 3.6.3.40 | 152331_._17_._peg_._2063 and 152331_._17_._peg_._2419 | -
Teichoic acid (D-alanine substituted) export | Prenol-45n teichoic acid-alanine substituted + Peptidoglycan polymer (n-1 subunits) <-> H+ + Undecaprenylphosphate + glycerol teichoic acid (n=45), linked, D-ala substituted | cytosol | 3.6.3.40 | 152331_._17_._peg_._2063 and 152331_._17_._peg_._2419 | -
Peptidoglycan subunit synthesis | Undecaprenyl-diphospho-N-acetylmuramoyl--N-acetylglucosamine-L-ala-D-glu-meso-2-6-diaminopimeloyl-D-ala-D-ala + Peptidoglycan polymer (n-1 subunits) <-> Bactoprenyl diphosphate + Peptidoglycan polymer (n subunits) | cytosol | - | 152331_._17_._peg_._2191 or 152331_._17_._peg_._2192 or 152331_._17_._peg_._2349 | -
methionyl aminopeptidase | H2O + ala-L-Thr-L <-> L-Alanine + L-Threonine | cytosol | - | 152331_._17_._peg_._1397 | -
aminopeptidase | H2O + Ala-Gln <-> L-Alanine + L-Glutamine | cytosol | 3.4.13.18 | 152331_._17_._peg_._1397 | -
aminopeptidase | H2O + ala-L-asp-L <-> L-Alanine + L-Aspartate | cytosol | 3.4.13.18 | 152331_._17_._peg_._1397 | -
aminopeptidase | H2O + Ala-His <-> L-Alanine + L-Histidine | cytosol | 3.4.13.18 | 152331_._17_._peg_._1397 | -
methionyl aminopeptidase | H2O + H+ + met-L-ala-L <-> L-Alanine + L-Methionine | cytosol | - | 152331_._17_._peg_._1397 | -
aminopeptidase | H2O + Gly-Met <-> Glycine + L-Methionine | cytosol | 3.4.13.18 | 152331_._17_._peg_._1397 | -
Gly-Leu aminopeptidase | H2O + Gly-Leu <-> Glycine + L-Leucine | cytosol | 3.4.11.2 | 152331_._17_._peg_._1397 | -
Glycodeoxycholate amidohydrolase | H2O + Glycodeoxycholate <-> Glycine + Deoxycholate | cytosol | 3.5.1.24 | 152331_._17_._peg_._157 or 152331_._17_._peg_._2425 | -
methionyl aminopeptidase | H2O + gly-asn-L <-> Glycine + L-Asparagine | cytosol | - | 152331_._17_._peg_._1397 | -
Taurodeoxycholate amidohydrolase | H2O + Taurodeoxycholate <-> Taurine + Deoxycholate | cytosol | 3.5.1.24 | 152331_._17_._peg_._157 or 152331_._17_._peg_._2425 | -
L-Histidinol:NAD+ oxidoreductase | H2O + 2 NAD + L-Histidinol <-> 2 NADH + 3 H+ + L-Histidine | cytosol | 1.1.1.23 | 152331_._17_._peg_._320 | -
thiazole phosphate synthesis | ATP + L-Tyrosine + L-Cysteine + 1-deoxy-D-xylulose5-phosphate -> H2O + CO2 + PPi + AMP + L-Alanine + 2 H+ + 4-Methyl-5--2-phosphoethyl-thiazole + 4-Hydroxy-benzylalcohol | cytosol | - | 152331_._17_._peg_._259 | -
O-Succinyl-L-homoserine succinate-lyase (adding cysteine) | Succinate + H+ + Cystathionine <-> L-Cysteine + O-Succinyl-L-homoserine | cytosol | 2.5.1.48 | 152331_._17_._peg_._314 | -
O-Acylcarnitine acylhydrolase | H2O + O-Acylcarnitine <-> Carboxylic acid + H+ + Carnitine | cytosol | 3.1.1.28 | 152331_._17_._peg_._1005 or 152331_._17_._peg_._1419 | -
rxn07056 | H2O + Amide <-> NH3 + Carboxylic acid | cytosol | 3.5.1.1, 3.5.1.12, 3.5.1.19 | 152331_._17_._peg_._489 or 152331_._17_._peg_._789 | -
isohexadecanoyl-lipoteichoic acid synthesis (n=24), linked, unsubstituted | 24 CDPglycerol + Diglucosyl-1,2 diisohexadecanoylglycerol <-> 24 CMP + 24 H+ + Isohexadecanoyllipoteichoic acid (n=24), linked, unsubstituted | cytosol | 2.7.8.12 | 152331_._17_._peg_._2418 | -
isohexadecanoyl-lipoteichoic acid synthesis (n=24), unlinked, D-alanine substituted | 24 ATP + 24 D-Alanine + Isohexadecanoyllipoteichoic acid (n=24), linked, unsubstituted -> 24 PPi + 24 AMP + 48 H+ + Isohexadecanoyllipoteichoic acid (n=24), linked, D-alanine substituted | cytosol | - | 152331_._17_._peg_._904 | -
(S,S)-Butane-2,3-diol:NAD+ oxidoreductase | NAD + (S,S)-2,3-Butanediol <-> NADH + H+ + (S)-Acetoin | cytosol | - | 152331_._17_._peg_._1220 | -
[Acyl-carrier-protein] acetyltransferase | CoA + Myristoyl-ACP <-> Myristoyl-CoA + ACP | cytosol | - | 152331_._17_._peg_._1756 | -
stearyl-ACP:[acyl-carrier-protein] transferase | CoA + H+ + Octodecanoyl-ACP <-> strcoa + ACP | cytosol | 2.3.1.3 | 152331_._17_._peg_._1756 | -
13-methyl-tetra-decanoyl-ACP:[acyl-carrier-protein] transferase | CoA + 2 H+ + 13-methyl-tetra-decanoyl-ACP <-> fa3coa + ACP | cytosol | 2.3.1.0 | 152331_._17_._peg_._1756 | -
2-methylbutanoyl-CoA:[acyl-carrier-protein] transferase | 2-Methylbutyryl-CoA + ACP <-> CoA + H+ + 2-methylbutyryl-ACP | cytosol | 2.3.1.0 | 152331_._17_._peg_._1756 | -
4-methyl-3-oxo-hexanoyl-ACP:malonyl-[acyl-carrier-protein] C-acyltransferase (decarboxylating) | Malonyl-acyl-carrierprotein- + 2-methylbutyryl-ACP -> CO2 + ACP + 4-methyl-3-oxo-hexanoyl-ACP | cytosol | 2.3.1.0 | 152331_._17_._peg_._1754 and 152331_._17_._peg_._1758 | -
2-methylpropionyl-CoA:[acyl-carrier-protein] transferase | Isobutyryl-CoA + ACP <-> CoA + H+ + isobutyryl-ACP | cytosol | 2.3.1.0 | 152331_._17_._peg_._1756 | -
2-methylpropionyl-ACP:malonyl-[acyl-carrier-protein] C-acyltransferase (decarboxylating) | Malonyl-acyl-carrierprotein- + isobutyryl-ACP -> CO2 + ACP + 4-methyl-3-oxo-pentanoyl-ACP | cytosol | 2.3.1.0 | 152331_._17_._peg_._1754 and 152331_._17_._peg_._1758 | -
14-methyl-hexa-decanoyl-ACP:[acyl-carrier-protein] transferase | CoA + 2 H+ + 14-methyl-hexa-decanoyl-ACP <-> fa12coa + ACP | cytosol | 2.3.1.0 | 152331_._17_._peg_._1756 | -
anteisoheptadecanoyl-1-acylglycerol-3-phosphate O-acyltransferase | fa12coa + 1-anteisoheptadecanoyl-sn-glycerol 3-phosphate -> CoA + H+ + 1,2-dianteisoheptadecanoyl-sn-glycerol 3-phosphate | cytosol | 2.3.1.51 | - | -
anteisoheptadecanoyl-Diacylglycerol kinase | ATP + 1,2-Dianteisoheptadecanoyl-sn-glycerol <-> ADP + 1,2-dianteisoheptadecanoyl-sn-glycerol 3-phosphate | cytosol | 2.7.1.107 | 152331_._17_._peg_._2411 | -
anteisoheptadecanoyl-phosphatidate cytidylyltransferase | CTP + 1,2-dianteisoheptadecanoyl-sn-glycerol 3-phosphate <-> PPi + H+ + CDP-1,2-dianteisoheptadecanoylglycerol | cytosol | 2.7.7.41 | 152331_._17_._peg_._2452 | -
anteisoheptadecanoyl-CDPdiacylglycerol:sn-glycerol-3-phosphate 3-phosphatidyltransferase | Glycerol-3-phosphate + CDP-1,2-dianteisoheptadecanoylglycerol <-> CMP + Dianteisoheptadecanoylphosphatidylglycerophosphate | cytosol | 2.7.8.5 | 152331_._17_._peg_._44 | -
anteisoheptadecanoyl-Phosphatidylglycerophosphate phosphohydrolase | H2O + Dianteisoheptadecanoylphosphatidylglycerophosphate -> Phosphate + H+ + Dianteisoheptadecanoylphosphatidylglycerol | cytosol | 3.1.3.27 | - | -
anteisoheptadecanoyl-cardiolipin synthase | 2 Dianteisoheptadecanoylphosphatidylglycerol -> Glycerol + Anteisoheptadecanoylcardiolipin (B. subtilis) | cytosol | - | - | -
Glycerophosphodiester phosphodiesterase (Glycerophosphoglycerol) | H2O + Glycerophosphoglycerol <-> H+ + Glycerol-3-phosphate + Glycerol | cytosol | 3.1.4.46 | 152331_._17_._peg_._1162 or 152331_._17_._peg_._2255 or 152331_._17_._peg_._872 or 152331_._17_._peg_._882 | -
isopentadecanoyl-CDPdiacylglycerol:sn-glycerol-3-phosphate 3-phosphatidyltransferase | Glycerol-3-phosphate + CDP-1,2-diisopentadecanoylglycerol <-> CMP + Diisopentadecanoylphosphatidylglycerophosphate | cytosol | 2.7.8.5 | 152331_._17_._peg_._44 | -
anteisopentadecanoyl-CDPdiacylglycerol:sn-glycerol-3-phosphate 3-phosphatidyltransferase | Glycerol-3-phosphate + CDP-1,2-dianteisopentadecanoylglycerol <-> CMP + Dianteisopentadecanoylphosphatidylglycerophosphate | cytosol | 2.7.8.5 | 152331_._17_._peg_._44 | -
Phosphatidylglycerol synthase (n-C16:0) | Glycerol-3-phosphate + CDP-1,2-dihexadecanoylglycerol <-> CMP + Phosphatidylglycerophosphate dihexadecanoyl | cytosol | 2.7.8.5 | 152331_._17_._peg_._44 | -
Phosphatidylglycerol synthase (n-C18:1) | Glycerol-3-phosphate + CDP-1,2-dioctadec-11-enoylglycerol <-> CMP + Phosphatidylglycerophosphate dioctadec-11-enoyl | cytosol | 2.7.8.5 | 152331_._17_._peg_._44 | -
isohexadecanoyl-CDPdiacylglycerol:sn-glycerol-3-phosphate 3-phosphatidyltransferase | Glycerol-3-phosphate + CDP-1,2-diisohexadecanoylglycerol <-> CMP + Diisohexadecanoylphosphatidylglycerophosphate | cytosol | 2.7.8.5 | 152331_._17_._peg_._44 | -
Phosphatidylglycerol synthase (n-C18:0) | Glycerol-3-phosphate + CDP-1,2-dioctadecanoylglycerol <-> CMP + Phosphatidylglycerophosphate dioctadecanoyl | cytosol | 2.7.8.5 | 152331_._17_._peg_._44 | -
Phosphatidylglycerol synthase (n-C14:1) | Glycerol-3-phosphate + CDP-1,2-ditetradec-7-enoylglycerol <-> CMP + Phosphatidylglycerophosphate ditetradec-7-enoyl | cytosol | 2.7.8.5 | 152331_._17_._peg_._44 | -
Phosphatidylglycerol synthase (n-C14:0) | Glycerol-3-phosphate + CDP-1,2-ditetradecanoylglycerol <-> CMP + Phosphatidylglycerophosphate ditetradecanoyl | cytosol | 2.7.8.5 | 152331_._17_._peg_._44 | -
isoheptadecanoyl-CDPdiacylglycerol:sn-glycerol-3-phosphate 3-phosphatidyltransferase | Glycerol-3-phosphate + CDP-1,2-diisoheptadecanoylglycerol <-> CMP + Diisoheptadecanoylphosphatidylglycerophosphate | cytosol | 2.7.8.5 | 152331_._17_._peg_._44 | -
isoheptadecanoyl-Phosphatidylglycerophosphate phosphohydrolase | H2O + Diisoheptadecanoylphosphatidylglycerophosphate -> Phosphate + H+ + Diisoheptadecanoylphosphatidylglycerol | cytosol | 3.1.3.27 | - | -
isoheptadecanoyl-cardiolipin synthase | 2 Diisoheptadecanoylphosphatidylglycerol -> Glycerol + Isoheptadecanoylcardiolipin (B. subtilis) | cytosol | - | - | -
isotetradecanoyl-CDPdiacylglycerol:sn-glycerol-3-phosphate 3-phosphatidyltransferase | Glycerol-3-phosphate + CDP-1,2-diisotetradecanoylglycerol <-> CMP + Diisotetradecanoylphosphatidylglycerophosphate | cytosol | 2.7.8.5 | 152331_._17_._peg_._44 | -
Phosphatidylglycerol synthase (n-C12:0) | Glycerol-3-phosphate + CDP-1,2-didodecanoylglycerol <-> CMP + Phosphatidylglycerophosphate didodecanoyl | cytosol | 2.7.8.5 | 152331_._17_._peg_._44 | -
Phosphatidylglycerol synthase (n-C16:1) | Glycerol-3-phosphate + CDP-1,2-dihexadec-9-enoylglycerol <-> CMP + Phosphatidylglycerophosphate dihexadec-9-enoyl | cytosol | 2.7.8.5 | 152331_._17_._peg_._44 | -
isoheptadecanoyl-glycerol-3-phosphate O-acyltransferase | Glycerol-3-phosphate + fa11coa -> CoA + 1-isoheptadecanoyl-sn-glycerol 3-phosphate | cytosol | 2.3.1.15 | - | -
isoheptadecanoyl-1-acylglycerol-3-phosphate O-acyltransferase | fa11coa + 1-isoheptadecanoyl-sn-glycerol 3-phosphate -> CoA + H+ + 1,2-diisoheptadecanoyl-sn-glycerol 3-phosphate | cytosol | 2.3.1.51 | - | -
isoheptadecanoyl-Diacylglycerol kinase | ATP + 1,2-Diisoheptadecanoyl-sn-glycerol <-> ADP + 1,2-diisoheptadecanoyl-sn-glycerol 3-phosphate | cytosol | 2.7.1.107 | 152331_._17_._peg_._2411 | -
isoheptadecanoyl-phosphatidate cytidylyltransferase | CTP + 1,2-diisoheptadecanoyl-sn-glycerol 3-phosphate <-> PPi + H+ + CDP-1,2-diisoheptadecanoylglycerol | cytosol | 2.7.7.41 | 152331_._17_._peg_._2452 | -
isoheptadecanoyl-CDPdiacylglycerol-serine O-phosphatidyltransferase | L-Serine + CDP-1,2-diisoheptadecanoylglycerol -> CMP + 2 H+ + Diisoheptadecanoylphosphatidylserine | cytosol | 2.7.8.8 | - | -
isoheptadecanoyl-phosphatidylserine decarboxylase | 2 H+ + Diisoheptadecanoylphosphatidylserine -> CO2 + Diisoheptadecanoylphosphatidylethanolamine | cytosol | 4.1.1.65 | - | -
Lysophospholipase L2 (2-acylglycerophosphotidate, n-C18:0) | 2 H+ + Glycerol-3-phosphate + ocdca -> H2O + 2-octadecanoyl-sn-glycerol 3-phosphate | cytosol | 3.1.1.5 | - | -
Phospholipase A1 (phosphatidate, n-C18:0) (periplasm) | H+ + ocdca + 2-octadecanoyl-sn-glycerol 3-phosphate -> H2O + 1,2-dioctadecanoyl-sn-glycerol 3-phosphate | cytosol | 3.1.1.32 | - | -
CDP-diacylglycerol synthetase (n-C18:0) | CTP + 1,2-dioctadecanoyl-sn-glycerol 3-phosphate <-> PPi + H+ + CDP-1,2-dioctadecanoylglycerol | cytosol | 2.7.7.41 | 152331_._17_._peg_._2452 | -
diacylglycerol kinase (n-C18:0) | ATP + 1,2-Diacyl-sn-glycerol dioctadecanoyl <-> ADP + 1,2-dioctadecanoyl-sn-glycerol 3-phosphate | cytosol | 2.7.1.107 | 152331_._17_._peg_._2411 | -
anteisoheptadecanoyl-glycerol-3-phosphate O-acyltransferase | Glycerol-3-phosphate + fa12coa -> CoA + 1-anteisoheptadecanoyl-sn-glycerol 3-phosphate | cytosol | 2.3.1.15 | - | -
anteisoheptadecanoyl-CDPdiacylglycerol-serine O-phosphatidyltransferase | L-Serine + CDP-1,2-dianteisoheptadecanoylglycerol -> CMP + 2 H+ + Dianteisoheptadecanoylphosphatidylserine | cytosol | 2.7.8.8 | - | -
anteisoheptadecanoyl-phosphatidylserine decarboxylase | 2 H+ + Dianteisoheptadecanoylphosphatidylserine -> CO2 + Dianteisoheptadecanoylphosphatidylethanolamine | cytosol | 4.1.1.65 | - | -
12-methyl-tetra-decanoyl-ACP:[acyl-carrier-protein] transferase | CoA + 2 H+ + 12-methyl-tetra-decanoyl-ACP <-> fa4coa + ACP | cytosol | 2.3.1.0 | 152331_._17_._peg_._1756 | -
12-methyl-tridecanoyl-ACP:[acyl-carrier-protein] transferase | CoA + 2 H+ + 12-methyl-tridecanoyl-ACP <-> fa1coa + ACP | cytosol | 2.3.1.0 | 152331_._17_._peg_._1756 | -
15-methyl-hexa-decanoyl-ACP:[acyl-carrier-protein] transferase | CoA + 2 H+ + 15-methyl-hexa-decanoyl-ACP <-> fa11coa + ACP | cytosol | 2.3.1.0 | 152331_._17_._peg_._1756 | -
14-methyl-pentadecanoyl-ACP:[acyl-carrier-protein] transferase | CoA + 2 H+ + 14-methyl-pentadecanoyl-ACP <-> fa6coa + ACP | cytosol | 2.3.1.0 | 152331_._17_._peg_._1756 | -
3-methylbutanoyl-CoA:[acyl-carrier-protein] transferase | Isovaleryl-CoA + ACP <-> CoA + H+ + isovaleryl-ACP | cytosol | 2.3.1.0 | 152331_._17_._peg_._1756 | -
3-methylbutanoyl-ACP:malonyl-[acyl-carrier-protein] C-acyltransferase (decarboxylating) | Malonyl-acyl-carrierprotein- + isovaleryl-ACP -> CO2 + ACP + 5-methyl-3-oxo-hexanoyl-ACP | cytosol | 2.3.1.0 | 152331_._17_._peg_._1754 and 152331_._17_._peg_._1758 | -
5-methyl-3-oxo-hexanoyl-ACP:NADP+ oxidoreductase | NADPH + H+ + 5-methyl-3-oxo-hexanoyl-ACP -> NADP + 5-methyl-3-hydroxy-hexanoyl-ACP | cytosol | 1.1.1.0 | - | -
5-methyl-3-hydroxy-hexanoyl-ACP hydro-lyase | 5-methyl-3-hydroxy-hexanoyl-ACP -> H2O + 5-methyl-trans-hex-2-enoyl-ACP | cytosol | 4.2.1.0 | - | -
5-methyl-trans-hex-2-enoyl-ACP:NAD+ oxidoreductase (A-specific) | NADH + H+ + 5-methyl-trans-hex-2-enoyl-ACP -> NAD + 5-methyl-hexanoyl-ACP | cytosol | 1.3.1.0 | 152331_._17_._peg_._1764 | -
5-methyl-hexanoyl-ACP:malonyl-[acyl-carrier-protein] C-acyltransferase (decarboxylating) | Malonyl-acyl-carrierprotein- + 5-methyl-hexanoyl-ACP -> CO2 + ACP + 7-methyl-3-oxo-octanoyl-ACP | cytosol | 2.3.1.0 | 152331_._17_._peg_._1754 and 152331_._17_._peg_._1758 | -
7-methyl-3-oxo-octanoyl-ACP:NADP+ oxidoreductase | NADPH + H+ + 7-methyl-3-oxo-octanoyl-ACP -> NADP + 7-methyl-3-hydroxy-octanoyl-ACP | cytosol | 1.1.1.0 | - | -
7-methyl-3-hydroxy-octanoyl-ACP hydro-lyase | 7-methyl-3-hydroxy-octanoyl-ACP -> H2O + 7-methyl-trans-oct-2-enoyl-ACP | cytosol | 4.2.1.0 | - | -
7-methyl-trans-oct-2-enoyl-ACP:NAD+ oxidoreductase (A-specific) | NADH + H+ + 7-methyl-trans-oct-2-enoyl-ACP -> NAD + 7-methyl-octanoyl-ACP | cytosol | 1.3.1.0 | 152331_._17_._peg_._1764 | -
7-methyl-octanoyl-ACP:malonyl-[acyl-carrier-protein] C-acyltransferase (decarboxylating) | Malonyl-acyl-carrierprotein- + 7-methyl-octanoyl-ACP -> CO2 + ACP + 9-methyl-3-oxo-decanoyl-ACP | cytosol | 2.3.1.0 | 152331_._17_._peg_._1754 and 152331_._17_._peg_._1758 | -
9-methyl-3-oxo-decanoyl-ACP:NADP+ oxidoreductase | NADPH + H+ + 9-methyl-3-oxo-decanoyl-ACP -> NADP + 9-methyl-3-hydroxy-decanoyl-ACP | cytosol | 1.1.1.0 | - | -
9-methyl-3-hydroxy-decanoyl-ACP hydro-lyase | 9-methyl-3-hydroxy-decanoyl-ACP -> H2O + 9-methyl-trans-dec-2-enoyl-ACP | cytosol | 4.2.1.0 | - | -
9-methyl-trans-dec-2-enoyl-ACP:NAD+ oxidoreductase (A-specific) | NADH + H+ + 9-methyl-trans-dec-2-enoyl-ACP -> NAD + 9-methyl-decanoyl-ACP | cytosol | 1.3.1.0 | 152331_._17_._peg_._1764 | -
9-methyl-decanoyl-ACP:malonyl-[acyl-carrier-protein] C-acyltransferase (decarboxylating) | Malonyl-acyl-carrierprotein- + 9-methyl-decanoyl-ACP -> CO2 + ACP + 11-methyl-3-oxo-dodecanoyl-ACP | cytosol | 2.3.1.0 | 152331_._17_._peg_._1754 and 152331_._17_._peg_._1758 | -
11-methyl-3-oxo-dodecanoyl-ACP:NADP+ oxidoreductase | NADPH + H+ + 11-methyl-3-oxo-dodecanoyl-ACP -> NADP + 11-methyl-3-hydroxy-dodecanoyl-ACP | cytosol | 1.1.1.0 | - | -
11-methyl-3-hydroxy-dodecanoyl-ACP hydro-lyase | 11-methyl-3-hydroxy-dodecanoyl-ACP -> H2O + 11-methyl-trans-dodec-2-enoyl-ACP | cytosol | 4.2.1.0 | - | -
11-methyl-trans-dodec-2-enoyl-ACP:NAD+ oxidoreductase (A-specific) | NADH + H+ + 11-methyl-trans-dodec-2-enoyl-ACP -> NAD + 11-methyl-dodecanoyl-ACP | cytosol | 1.3.1.0 | 152331_._17_._peg_._1764 | -
11-methyl-dodecanoyl-ACP:malonyl-[acyl-carrier-protein] C-acyltransferase (decarboxylating) | Malonyl-acyl-carrierprotein- + 11-methyl-dodecanoyl-ACP -> CO2 + ACP + 13-methyl-3-oxo-tetra-decanoyl-ACP | cytosol | 2.3.1.0 | 152331_._17_._peg_._1754 and 152331_._17_._peg_._1758 | -
13-methyl-3-oxo-tetra-decanoyl-ACP:NADP+ oxidoreductase | NADPH + H+ + 13-methyl-3-oxo-tetra-decanoyl-ACP -> NADP + 13-methyl-3-hydroxy-tetra-decanoyl-ACP | cytosol | 1.1.1.0 | - | -
13-methyl-3-hydroxy-tetra-decanoyl-ACP hydro-lyase | 13-methyl-3-hydroxy-tetra-decanoyl-ACP -> H2O + 13-methyl-trans-tetra-dec-2-enoyl-ACP | cytosol | 4.2.1.0 | - | -
13-methyl-trans-tetra-dec-2-enoyl-ACP:NAD+ oxidoreductase (A-specific) | NADH + H+ + 13-methyl-trans-tetra-dec-2-enoyl-ACP -> NAD + 13-methyl-tetra-decanoyl-ACP | cytosol | 1.3.1.0 | 152331_._17_._peg_._1764 | -
13-methyl-tetra-decanoyl-ACP:malonyl-[acyl-carrier-protein] C-acyltransferase (decarboxylating) | Malonyl-acyl-carrierprotein- + 13-methyl-tetra-decanoyl-ACP -> CO2 + ACP + 15-methyl-3-oxo-hexa-decanoyl-ACP | cytosol | 2.3.1.0 | 152331_._17_._peg_._1754 and 152331_._17_._peg_._1758 | -
15-methyl-3-oxo-hexa-decanoyl-ACP:NADP+ oxidoreductase | NADPH + H+ + 15-methyl-3-oxo-hexa-decanoyl-ACP -> NADP + 15-methyl-3-hydroxy-hexa-decanoyl-ACP | cytosol | 1.1.1.0 | - | -
15-methyl-3-hydroxy-hexa-decanoyl-ACP hydro-lyase | 15-methyl-3-hydroxy-hexa-decanoyl-ACP -> H2O + 15-methyl-trans-hexa-dec-2-enoyl-ACP | cytosol | 4.2.1.0 | - | -
15-methyl-trans-hexa-dec-2-enoyl-ACP:NAD+ oxidoreductase (A-specific) | NADH + H+ + 15-methyl-trans-hexa-dec-2-enoyl-ACP -> NAD + 15-methyl-hexa-decanoyl-ACP | cytosol | 1.3.1.0 | 152331_._17_._peg_._1764 | -
4-methyl-3-oxo-hexanoyl-ACP:NADP+ oxidoreductase | NADPH + H+ + 4-methyl-3-oxo-hexanoyl-ACP -> NADP + 4-methyl-3-hydroxy-hexanoyl-ACP | cytosol | 1.1.1.0 | - | -
4-methyl-3-hydroxy-hexanoyl-ACP hydro-lyase | 4-methyl-3-hydroxy-hexanoyl-ACP -> H2O + 4-methyl-trans-hex-2-enoyl-ACP | cytosol | 4.2.1.0 | - | -
4-methyl-trans-hex-2-enoyl-ACP:NAD+ oxidoreductase (A-specific) | NADH + H+ + 4-methyl-trans-hex-2-enoyl-ACP -> NAD + 4-methyl-hexanoyl-ACP | cytosol | 1.3.1.0 | 152331_._17_._peg_._1764 | -
4-methyl-hexanoyl-ACP:malonyl-[acyl-carrier-protein] C-acyltransferase (decarboxylating) | Malonyl-acyl-carrierprotein- + 4-methyl-hexanoyl-ACP -> CO2 + ACP + 6-methyl-3-oxo-octanoyl-ACP | cytosol | 2.3.1.0 | 152331_._17_._peg_._1754 and 152331_._17_._peg_._1758 | -
6-methyl-3-oxo-octanoyl-ACP:NADP+ oxidoreductase | NADPH + H+ + 6-methyl-3-oxo-octanoyl-ACP -> NADP + 6-methyl-3-hydroxy-octanoyl-ACP | cytosol | 1.1.1.0 | - | -
6-methyl-3-hydroxy-octanoyl-ACP hydro-lyase | 6-methyl-3-hydroxy-octanoyl-ACP -> H2O + 6-methyl-trans-oct-2-enoyl-ACP | cytosol | 4.2.1.0 | - | -
6-methyl-trans-oct-2-enoyl-ACP:NAD+ oxidoreductase (A-specific) | NADH + H+ + 6-methyl-trans-oct-2-enoyl-ACP -> NAD + 6-methyl-octanoyl-ACP | cytosol | 1.3.1.0 | 152331_._17_._peg_._1764 | -
6-methyl-octanoyl-ACP:malonyl-[acyl-carrier-protein] C-acyltransferase (decarboxylating) | Malonyl-acyl-carrierprotein- + 6-methyl-octanoyl-ACP -> CO2 + ACP + 8-methyl-3-oxo-decanoyl-ACP | cytosol | 2.3.1.0 | 152331_._17_._peg_._1754 and 152331_._17_._peg_._1758 | -
8-methyl-3-oxo-decanoyl-ACP:NADP+ oxidoreductase | NADPH + H+ + 8-methyl-3-oxo-decanoyl-ACP -> NADP + 8-methyl-3-hydroxy-decanoyl-ACP | cytosol | 1.1.1.0 | - | -
8-methyl-3-hydroxy-decanoyl-ACP hydro-lyase | 8-methyl-3-hydroxy-decanoyl-ACP -> H2O + 8-methyl-trans-dec-2-enoyl-ACP | cytosol | 4.2.1.0 | - | -
8-methyl-trans-dec-2-enoyl-ACP:NAD+ oxidoreductase (A-specific) | NADH + H+ + 8-methyl-trans-dec-2-enoyl-ACP -> NAD + 8-methyl-decanoyl-ACP | cytosol | 1.3.1.0 | 152331_._17_._peg_._1764 | -
8-methyl-decanoyl-ACP:malonyl-[acyl-carrier-protein] C-acyltransferase (decarboxylating) | Malonyl-acyl-carrierprotein- + 8-methyl-decanoyl-ACP -> CO2 + ACP + 10-methyl-3-oxo-dodecanoyl-ACP | cytosol | 2.3.1.0 | 152331_._17_._peg_._1754 and 152331_._17_._peg_._1758 | -
10-methyl-3-oxo-dodecanoyl-ACP:NADP+ oxidoreductase | NADPH + H+ + 10-methyl-3-oxo-dodecanoyl-ACP -> NADP + 10-methyl-3-hydroxy-dodecanoyl-ACP | cytosol | 1.1.1.0 | - | -
10-methyl-3-hydroxy-dodecanoyl-ACP hydro-lyase | 10-methyl-3-hydroxy-dodecanoyl-ACP -> H2O + 10-methyl-trans-dodec-2-enoyl-ACP | cytosol | 4.2.1.0 | - | -
10-methyl-trans-dodec-2-enoyl-ACP:NAD+ oxidoreductase (A-specific) | NADH + H+ + 10-methyl-trans-dodec-2-enoyl-ACP -> NAD + 10-methyl-dodecanoyl-ACP | cytosol | 1.3.1.0 | 152331_._17_._peg_._1764 | -
10-methyl-dodecanoyl-ACP:malonyl-[acyl-carrier-protein] C-acyltransferase (decarboxylating) | Malonyl-acyl-carrierprotein- + 10-methyl-dodecanoyl-ACP -> CO2 + ACP + 12-methyl-3-oxo-tetra-decanoyl-ACP | cytosol | 2.3.1.0 | 152331_._17_._peg_._1754 and 152331_._17_._peg_._1758 | -
12-methyl-3-oxo-tetra-decanoyl-ACP:NADP+ oxidoreductase | NADPH + H+ + 12-methyl-3-oxo-tetra-decanoyl-ACP -> NADP + 12-methyl-3-hydroxy-tetra-decanoyl-ACP | cytosol | 1.1.1.0 | - | -
12-methyl-3-hydroxy-tetra-decanoyl-ACP hydro-lyase | 12-methyl-3-hydroxy-tetra-decanoyl-ACP -> H2O + 12-methyl-trans-tetra-dec-2-enoyl-ACP | cytosol | 4.2.1.0 | - | -
12-methyl-trans-tetra-dec-2-enoyl-ACP:NAD+ oxidoreductase (A-specific) | NADH + H+ + 12-methyl-trans-tetra-dec-2-enoyl-ACP -> NAD + 12-methyl-tetra-decanoyl-ACP | cytosol | 1.3.1.0 | 152331_._17_._peg_._1764 | -
12-methyl-tetra-decanoyl-ACP:malonyl-[acyl-carrier-protein] C-acyltransferase (decarboxylating) | Malonyl-acyl-carrierprotein- + 12-methyl-tetra-decanoyl-ACP -> CO2 + ACP + 14-methyl-3-oxo-hexa-decanoyl-ACP | cytosol | 2.3.1.0 | 152331_._17_._peg_._1754 and 152331_._17_._peg_._1758 | -
14-methyl-3-oxo-hexa-decanoyl-ACP:NADP+ oxidoreductase | NADPH + H+ + 14-methyl-3-oxo-hexa-decanoyl-ACP -> NADP + 14-methyl-3-hydroxy-hexa-decanoyl-ACP | cytosol | 1.1.1.0 | - | -
14-methyl-3-hydroxy-hexa-decanoyl-ACP hydro-lyase | 14-methyl-3-hydroxy-hexa-decanoyl-ACP -> H2O + 14-methyl-trans-hexa-dec-2-enoyl-ACP | cytosol | 4.2.1.0 | - | -
14-methyl-trans-hexa-dec-2-enoyl-ACP:NAD+ oxidoreductase (A-specific) | NADH + H+ + 14-methyl-trans-hexa-dec-2-enoyl-ACP -> NAD + 14-methyl-hexa-decanoyl-ACP | cytosol | 1.3.1.0 | 152331_._17_._peg_._1764 | -
DNA replication | -> DNA replication | cytosol | - | (152331_._17_._peg_._1035 or 152331_._17_._peg_._1889) and (152331_._17_._peg_._2313 or 152331_._17_._peg_._2314) and 152331_._17_._peg_._1040 and 152331_._17_._peg_._1041 and 152331_._17_._peg_._1044 and 152331_._17_._peg_._1045 and 152331_._17_._peg_._1735 and 152331_._17_._peg_._1981 and 152331_._17_._peg_._1987 and 152331_._17_._peg_._213 and 152331_._17_._peg_._2214 and 152331_._17_._peg_._2284 and 152331_._17_._peg_._2299 and 152331_._17_._peg_._2315 and 152331_._17_._peg_._2366 and 152331_._17_._peg_._2381 and 152331_._17_._peg_._2391 and 152331_._17_._peg_._2392 and 152331_._17_._peg_._2397 | -
O-Succinylbenzoyl-CoA 1,4-dihydroxy-2-naphthoate-lyase | Succinylbenzoyl-CoA -> CoA + 1-4-Dihydroxy-2-naphthoate | cytosol | 4.1.3.36 | 152331_._17_._peg_._681 | -
ATP:D-ribose-5-phosphate 1-phosphotransferase | ATP + H+ + ribose-5-phosphate <-> ADP + Ribose 1,5-bisphosphate | cytosol | 2.7.1.18 | 152331_._17_._peg_._103 | -
rxn03463 | CMP-N-acetylneuraminate + GT1a <-> CMP + H+ + GQ1 | cytosol | 2.4.99.8 | 152331_._17_._peg_._2275 | -
Acylneuraminyl hydrolase | Neu5Ac + GT1b <-> H2O + GQ1 | cytosol | 3.2.1.18 | 152331_._17_._peg_._1080 | -
Lactose galactohydrolase | H2O + LACT <-> D-Glucose + Galactose | cytosol | 3.2.1.108, 3.2.1.23 | 152331_._17_._peg_._361 or 152331_._17_._peg_._360 | -
Maltodextrin glucosidase (maltopentaose) | H2O + Maltopentaose <-> D-Glucose + Maltotetraose | cytosol | - | 152331_._17_._peg_._1596 | -
D-Glucose-1-phosphate:D-glucose-1-phosphate 6-phosphotransferase | 2 H+ + 2 Glucose-1-phosphate <-> D-Glucose + D-glucose-1,6-biphosphate | cytosol | 2.7.1.41 | 152331_._17_._peg_._324 or 152331_._17_._peg_._353 or 152331_._17_._peg_._987 | -
Maltodextrin glucosidase (maltohexaose) | H2O + Maltohexaose <-> D-Glucose + Maltopentaose | cytosol | - | 152331_._17_._peg_._1596 | -
Maltodextrin glucosidase (maltotetraose) | H2O + Maltotetraose <-> D-Glucose + Amylotriose | cytosol | - | 152331_._17_._peg_._1596 | -
D-glucose aldose-ketose-isomerase | D-Glucose <-> D-Fructose | cytosol | 5.3.1.5 | 152331_._17_._peg_._1171 | -